One subsystem of bin1 (pavan-kumar-s/community_modelling), a genome-scale metabolic model of an organism or community that the file does not name: 4 reactions and 3 genes.

- H2O + L-Methionine => NH3 + 2-Oxobutyrate + MTTL in the cytosol. L-methionine methanethiol-lyase (deaminating;2-oxobutanoate-forming) (EC 4.4.1.11), encoded by NODE_1_1157013_1158161 or NODE_35_25091_23907.
- H2O + Selenomethionine <=> NH3 + 2-Oxobutyrate + Methaneselenol in the cytosol. Selenomethionine methanethiol-lyase (deaminating) (EC 4.4.1.1, 4.2.1.15), encoded by NODE_1_1157013_1158161 or NODE_3_203391_202396 or NODE_35_25091_23907.
- L-Methionine <=> MTTL + 2-Aminobut-2-enoate in the cytosol. L-methionine methanethiol-lyase (EC 4.4.1.11), encoded by NODE_1_1157013_1158161 or NODE_35_25091_23907.
- H2O + 2-Aminobut-2-enoate => NH3 + 2-Oxobutyrate in the cytosol. 2-Aminobut-2-enoate aminohydrolase (spontaneous) (EC 4.4.1.1, 4.2.1.15), encoded by NODE_1_1157013_1158161 or NODE_3_203391_202396 or NODE_35_25091_23907.

Subsystem: seleno-amino acid detoxification and volatilization III